A KEGG organism pathway
Organism: Aggregatibacter actinomycetemcomitans NUM4039 (Prokaryotes > Bacteria > other Gammaproteobacteria > Aggregatibacter)
Derived from the reference map by orthology, which does not show that the pathway is active here.

Genes
* mfd (AANUM_1017): transcription-repair coupling factor [K03723; EC 5.6.2.4]
* AANUM_0830: excinuclease ABC subunit A [K03701]
* AANUM_1448: excinuclease ABC subunit B [K03702]
* AANUM_2039: excinuclease ABC subunit C [K03703]
* AANUM_2140: DNA helicase II [K03657; EC 5.6.2.4]
* AANUM_0116: NAD-dependent DNA ligase [K01972; EC 6.5.1.2]

This pathway is Nucleotide excision repair - Aggregatibacter actinomycetemcomitans NUM4039.
KEGG pathway aacn03420
Class: Genetic Information Processing > Replication and repair
